Cardiolipin Biosynthesis CL(a-13:0/i-16:0/i-19:0/i-19:0) (SMP0046791, PW047697)

Organism: Homo sapiens
Category: Disease

Summary:
Cardiolipin (CL) is an important component of the inner mitochondrial membrane where it constitutes about 20% of the total lipid composition. It is essential for the optimal function of numerous enzymes that are involved in mitochondrial energy metabolism. (Wikipedia) Cardiolipin biosynthesis occurs mainly in the mitochondria, but there also exists an alternative synthesis route for CDP-diacylglycerol that takes place in the endoplasmic reticulum. This second route may supplement this pathway. All membrane-localized enzymes are coloured dark green in the image. First, dihydroxyacetone phosphate (or glycerone phosphate) from glycolysis is used by the cytosolic enzyme glycerol-3-phosphate dehydrogenase [NAD(+)] to synthesize sn-glycerol 3-phosphate. Second, the mitochondrial outer membrane enzyme glycerol-3-phosphate acyltransferase esterifies an acyl-group to the sn-1 position of sn-glycerol 3-phosphate to form 1-acyl-sn-glycerol 3-phosphate (lysophosphatidic acid or LPA). Third, the enzyme 1-acyl-sn-glycerol-3-phosphate acyltransferase converts LPA into phosphatidic acid (PA or 1,2-diacyl-sn-glycerol 3-phosphate) by esterifying an acyl-group to the sn-2 position of the glycerol backbone. PA is then transferred to the inner mitochondrial membrane to continue cardiolipin synthesis. Fourth, magnesium-dependent phosphatidate cytidylyltransferase catalyzes the conversion of PA into CDP-diacylglycerol. Fifth, CDP-diacylglycerol--glycerol-3-phosphate 3-phosphatidyltransferase synthesizes phosphatidylglycerophosphate (PGP). Sixth, phosphatidylglycerophosphatase and protein-tyrosine phosphatase dephosphorylates PGP to form phosphatidylglycerol (PG). Last, cardiolipin synthase catalyzes the synthesis of cardiolipin by transferring a phosphatidyl group from a second CDP-diacylglycerol to PG. It requires a divalent metal cation cofactor. Newly synthesized cardiolipins undergo remodeling, a process carried out by the enzyme tafazzin. A mutated tafazzin gene disrupts this post-synthetic remodeling and causes Barth syndrome (BTHS), an X-linked human disease (PMID: 16973164). BTHS patients seem to lack acyl specificity and consequently, many potential cardiolipin species can exist (PMID: 16226238).

Proteins:
Phosphatidate cytidylyltransferase 2 (CDS2, O95674); Cardiolipin synthase (CRLS1, Q9UJA2); CDP-diacylglycerol--glycerol-3-phosphate 3-phosphatidyltransferase, mitochondrial (PGS1, Q32NB8); Glycerol-3-phosphate acyltransferase 1, mitochondrial (GPAM, Q9HCL2); Glycerol-3-phosphate dehydrogenase [NAD(+)], cytoplasmic (GPD1, P21695); Phosphatidylglycerophosphatase and protein-tyrosine phosphatase 1 (PTPMT1, Q8WUK0); 1-acyl-sn-glycerol-3-phosphate acyltransferase epsilon (AGPAT5, Q9NUQ2)

Metabolites:
Anteisotridecanoyl-CoA; CDP-DG(a-13:0/i-16:0); CDP-DG(i-19:0/i-19:0); CL(a-13:0/i-16:0/i-19:0/i-19:0); Coenzyme A; Cytidine monophosphate; Cytidine triphosphate; Dihydroxyacetone phosphate; Glycerol 3-phosphate; Hydrogen Ion; Isohexadecanoyl-CoA; LPA(a-13:0/0:0); NAD; NADH; PA(a-13:0/i-16:0); PG(a-13:0/i-16:0); PGP(a-13:0/i-16:0); Phosphate; Pyrophosphate; Water

Steps:
1. NADH + Dihydroxyacetone phosphate + Hydrogen Ion => NAD + Glycerol 3-phosphate; catalysed by Glycerol-3-phosphate dehydrogenase [NAD(+)], cytoplasmic (GPD1)
2. Anteisotridecanoyl-CoA + Glycerol 3-phosphate => Coenzyme A + LPA(a-13:0/0:0); catalysed by Glycerol-3-phosphate acyltransferase 1, mitochondrial (GPAM)
3. Isohexadecanoyl-CoA + LPA(a-13:0/0:0) => Coenzyme A + PA(a-13:0/i-16:0); catalysed by 1-acyl-sn-glycerol-3-phosphate acyltransferase epsilon (AGPAT5)
4. Cytidine triphosphate + PA(a-13:0/i-16:0) => CDP-DG(a-13:0/i-16:0) + Pyrophosphate; catalysed by Phosphatidate cytidylyltransferase 2 (CDS2); EC 2.7.7.41
5. CDP-DG(a-13:0/i-16:0) + Glycerol 3-phosphate => Cytidine monophosphate + PGP(a-13:0/i-16:0); catalysed by CDP-diacylglycerol--glycerol-3-phosphate 3-phosphatidyltransferase, mitochondrial (PGS1); EC 2.7.8.5
6. Water + PGP(a-13:0/i-16:0) => Phosphate + PG(a-13:0/i-16:0); catalysed by Phosphatidylglycerophosphatase and protein-tyrosine phosphatase 1 (PTPMT1)
7. CDP-DG(i-19:0/i-19:0) + PG(a-13:0/i-16:0) => Cytidine monophosphate + CL(a-13:0/i-16:0/i-19:0/i-19:0); catalysed by Cardiolipin synthase (CRLS1)

Linked pathways:
Glycolysis via Dihydroxyacetone phosphate

References:
PMID 16678169, PMID 21173190, PMID 22409430, PMID 18238778, PMID 16460752, PMID 24549054, PMID 7772607, PMID 14702039, PMID 17974005